blankName (saracardoso/Metabolic_Models): Chondroitin / heparan sulfate biosynthesis
Organism: Homo sapiens
45 reactions and 44 genes.

1. MAR07200, EC 2.4.2.26
   [protein]-L-serine + UDP-xylose -> H+ + UDP + Xyl-L-Ser-[protein]  (endoplasmic reticulum)
   Genes: XYLT2 or XYLT1
   KEGG R05925; MetaNetX MNXR105263, MNXR109949

2. MAR07202, EC 2.4.1.133
   UDP-galactose + Xyl-L-Ser-[protein] -> Gal-Xyl-L-Ser-[protein] + H+ + UDP  (Golgi apparatus)
   Genes: B4GALT7
   KEGG R05926; MetaNetX MNXR100017, MNXR109950

3. MAR07203, EC 2.4.1.134
   Gal-Xyl-L-Ser-[protein] + UDP-galactose -> Gal2-Xyl-L-Ser-[protein] + H+ + UDP  (Golgi apparatus)
   Genes: B3GALT6
   KEGG R05927; MetaNetX MNXR100016

4. MAR07205, EC 2.4.1.135
   Gal2-Xyl-L-Ser-[protein] + UDP-glucuronate -> 3-beta-D-glucuronosyl-3-beta-D-galactosyl-4-beta-D-galactosyl-O-beta-D-xylosylprotein + H+ + UDP  (Golgi apparatus)
   Genes: B3GAT1 or B3GAT2 or B3GAT3
   KEGG R05928; MetaNetX MNXR100174, MNXR108999

5. MAR07206, EC 2.4.1.174
   3-beta-D-glucuronosyl-3-beta-D-galactosyl-4-beta-D-galactosyl-O-beta-D-xylosylprotein + UDP-N-acetyl-D-galactosamine -> chondroitin sulfate precursor (GalNAc-GlcA-(Gal)2-Xyl-L-Ser (protein)) + H+ + UDP  (Golgi apparatus)
   Genes: CSGALNACT1 or CSGALNACT2
   KEGG R05929; MetaNetX MNXR109951, MNXR99995

6. MAR07491, EC 2.8.2.5, 2.8.2.35
   chondroitin sulfate precursor (GalNAc-GlcA-(Gal)2-Xyl-L-Ser (protein)) + 2 PAPS -> chondroitin sulfate A (GalNAc4S-GlcA), B (IdoA2S-GalNAc4S), and E (GalNAc4,6diS-GlcA), precursor 1 + 2 H+ + 2 PAP  (Golgi apparatus)
   Genes: CHST12 or CHST14 or CHST11 or CHST13
   MetaNetX MNXR104173

7. MAR07492, EC 2.8.2.17
   chondroitin sulfate A (GalNAc4S-GlcA), B (IdoA2S-GalNAc4S), and E (GalNAc4,6diS-GlcA), precursor 1 + 2 PAPS -> chondroitin sulfate E (GalNAc4,6diS-GlcA), precursor 2 + 2 H+ + 2 PAP  (Golgi apparatus)
   Genes: CHST7
   MetaNetX MNXR104197 Closed in the default model.

8. MAR07493, EC 2.4.1.175, 2.4.1.226
   chondroitin sulfate E (GalNAc4,6diS-GlcA), precursor 2 + UDP-glucuronate -> chondroitin sulfate E (GalNAc4,6diS-GlcA), precursor 3 + H+ + UDP  (Golgi apparatus)
   Genes: CHPF2 or CHPF or CHSY1 or CHSY3
   MetaNetX MNXR100169 Closed in the default model.

9. MAR07494, EC 2.4.1.226
   chondroitin sulfate E (GalNAc4,6diS-GlcA), precursor 3 + UDP-N-acetylglucosamine -> chondroitin sulfate E (GalNAc4,6diS-GlcA), precursor 4 + H+ + UDP  (Golgi apparatus)
   Genes: CHPF or CHSY1 or CSGALNACT1 or CSGALNACT2 or CHSY3
   MetaNetX MNXR100000 Closed in the default model.

10. MAR07551
   chondroitin sulfate E (GalNAc4,6diS-GlcA), precursor 4 + PAPS -> chondroitin sulfate E (GalNAc4,6diS-GlcA), precursor 5a + H+ + PAP  (Golgi apparatus)
   Genes: CHST12 or CHST14 or CHST11 or CHST13
   MetaNetX MNXR104175 Closed in the default model.

11. MAR07553, EC 2.8.2.17
   chondroitin sulfate E (GalNAc4,6diS-GlcA), precursor 5a + PAPS -> chondroitin sulfate E (GalNAc4,6diS-GlcA) proteoglycan + H+ + PAP  (Golgi apparatus)
   Genes: CHST7
   MetaNetX MNXR104198 Closed in the default model.

12. MAR07552, EC 2.8.2.17, 2.8.2.33
   chondroitin sulfate E (GalNAc4,6diS-GlcA), precursor 4 + PAPS -> chondroitin sulfate E (GalNAc4,6diS-GlcA), precursor 5b + H+ + PAP  (Golgi apparatus)
   Genes: CHST3 or CHST7 or CHST15
   MetaNetX MNXR104199 Closed in the default model.

13. MAR07554
   chondroitin sulfate E (GalNAc4,6diS-GlcA), precursor 5b + PAPS -> chondroitin sulfate E (GalNAc4,6diS-GlcA) proteoglycan + H+ + PAP  (Golgi apparatus)
   Evidence: PMID 10956661
   MetaNetX MNXR104177 Closed in the default model.

14. MAR07495, EC 2.4.1.175, 2.4.1.226
   chondroitin sulfate A (GalNAc4S-GlcA), B (IdoA2S-GalNAc4S), and E (GalNAc4,6diS-GlcA), precursor 1 + UDP-glucuronate -> chondroitin sulfate A (GalNAc4S-GlcA) and B (IdoA2S-GalNAc4S), precursor 2 + H+ + UDP  (Golgi apparatus)
   Genes: CHPF2 or CHPF or CHSY1 or CHSY3
   MetaNetX MNXR100166

15. MAR07496, EC 2.4.1.226
   chondroitin sulfate A (GalNAc4S-GlcA) and B (IdoA2S-GalNAc4S), precursor 2 + UDP-N-acetylglucosamine -> chondroitin sulfate A (GalNAc4S-GlcA) and B (IdoA2S-GalNAc4S), precursor 3 + H+ + UDP  (Golgi apparatus)
   Genes: CHPF or CHSY1 or CSGALNACT1 or CSGALNACT2 or CHSY3
   MetaNetX MNXR99997

16. MAR07497
   chondroitin sulfate A (GalNAc4S-GlcA) and B (IdoA2S-GalNAc4S), precursor 3 -> chondroitin sulfate B (IdoA2S-GalNAc4S), precursor 4  (Golgi apparatus)
   MetaNetX MNXR100164 Closed in the default model.

17. MAR07509, EC 2.8.2.5, 2.8.2.35
   chondroitin sulfate B (IdoA2S-GalNAc4S), precursor 4 + PAPS -> chondroitin sulfate B (IdoA2S-GalNAc4s), precursor 5 + H+ + PAP  (Golgi apparatus)
   Genes: CHST12 or CHST14 or CHST11 or CHST13
   MetaNetX MNXR104178 Closed in the default model.

18. MAR07510, EC 5.1.3.19, 2.8.2.-
   chondroitin sulfate B (IdoA2S-GalNAc4s), precursor 5 + PAPS -> chondroitin sulfate B - dermatan sulfate (IdoA2S-GalNAc4S) proteoglycan + H+ + PAP  (Golgi apparatus)
   Genes: DSE or UST
   MetaNetX MNXR104157 Closed in the default model.

19. MAR07498
   chondroitin sulfate A (GalNAc4S-GlcA) and B (IdoA2S-GalNAc4S), precursor 3 + PAPS -> chondroitin sulfate A (GalNAc4S-GlcA) proteoglycan + H+ + PAP  (Golgi apparatus)
   Genes: CHST12 or CHST14 or CHST11 or CHST13
   MetaNetX MNXR104174

20. MAR07519, EC 2.8.2.17, 2.8.2.33
   chondroitin sulfate precursor (GalNAc-GlcA-(Gal)2-Xyl-L-Ser (protein)) + 2 PAPS -> chondroitin sulfate C (GalNAc6S-GlcA) and D (GlcNAc6S-GlcA2S), precursor 1 + 2 H+ + 2 PAP  (Golgi apparatus)
   Genes: CHST3 or CHST7 or CHST15
   MetaNetX MNXR104193 Closed in the default model.

21. MAR07490
   chondroitin sulfate C (GalNAc6S-GlcA) and D (GlcNAc6S-GlcA2S), precursor 1 + 2 PAPS -> chondroitin sulfate E (GalNAc4,6diS-GlcA), precursor 2 + 2 H+ + 2 PAP  (Golgi apparatus)
   MetaNetX MNXR104176 Closed in the default model.

22. MAR07520, EC 2.4.1.175, 2.4.1.226
   chondroitin sulfate C (GalNAc6S-GlcA) and D (GlcNAc6S-GlcA2S), precursor 1 + UDP-glucuronate -> chondroitin sulfate C (GalNAc6S-GlcA), precursor 2 + H+ + UDP  (Golgi apparatus)
   Genes: CHPF2 or CHPF or CHSY1 or CHSY3
   MetaNetX MNXR100167 Closed in the default model.

23. MAR07521, EC 2.4.1.226
   chondroitin sulfate C (GalNAc6S-GlcA), precursor 2 + UDP-N-acetylglucosamine -> chondroitin sulfate C (GalNAc6S-GlcA), precursor 3 + H+ + UDP  (Golgi apparatus)
   Genes: CHPF or CHSY1 or CSGALNACT1 or CSGALNACT2 or CHSY3
   MetaNetX MNXR99998 Closed in the default model.

24. MAR07522, EC 2.8.2.17, 2.8.2.33
   chondroitin sulfate C (GalNAc6S-GlcA), precursor 3 + PAPS -> chondroitin sulfate C (GalNAc6S-GlcA) proteoglycan + H+ + PAP  (Golgi apparatus)
   Genes: CHST3 or CHST7 or CHST15
   MetaNetX MNXR104195 Closed in the default model.

25. MAR07534, EC 2.8.2.-
   chondroitin sulfate C (GalNAc6S-GlcA) and D (GlcNAc6S-GlcA2S), precursor 1 + PAPS -> chondroitin sulfate D (GlcNAc6S-GlcA2S) precursor 2 + H+ + PAP  (Golgi apparatus)
   Genes: UST
   MetaNetX MNXR104155 Closed in the default model.

26. MAR07535, EC 2.4.1.175, 2.4.1.226
   chondroitin sulfate D (GlcNAc6S-GlcA2S) precursor 2 + UDP-glucuronate -> chondroitin sulfate D (GlcNAc6S-GlcA2S), precursor 3 + H+ + UDP  (Golgi apparatus)
   Genes: CHPF2 or CHPF or CHSY1 or CHSY3
   MetaNetX MNXR100168 Closed in the default model.

27. MAR07536, EC 2.4.1.226
   chondroitin sulfate D (GlcNAc6S-GlcA2S), precursor 3 + UDP-N-acetylglucosamine -> chondroitin sulfate D (GlcNAc6S-GlcA2S), precursor 4 + H+ + UDP  (Golgi apparatus)
   Genes: CHPF or CHSY1 or CSGALNACT1 or CSGALNACT2 or CHSY3
   MetaNetX MNXR99999 Closed in the default model.

28. MAR07537, EC 2.8.2.17, 2.8.2.33
   chondroitin sulfate D (GlcNAc6S-GlcA2S), precursor 4 + PAPS -> chondroitin sulfate D (GlcNAc6S-GlcA2S), precursor 5 + H+ + PAP  (Golgi apparatus)
   Genes: CHST3 or CHST7 or CHST15
   MetaNetX MNXR104196 Closed in the default model.

29. MAR07538, EC 2.8.2.-
   chondroitin sulfate D (GlcNAc6S-GlcA2S), precursor 5 + PAPS -> chondroitin sulfate D (GlcNAc6S-GlcA2S) proteoglycan + H+ + PAP  (Golgi apparatus)
   Genes: UST
   MetaNetX MNXR104156 Closed in the default model.

30. MAR07207, EC 2.4.1.223
   3-beta-D-glucuronosyl-3-beta-D-galactosyl-4-beta-D-galactosyl-O-beta-D-xylosylprotein + UDP-N-acetylglucosamine -> H+ + heparan sulfate, precursor 1 + UDP  (Golgi apparatus)
   Genes: EXTL3 or EXTL2
   KEGG R05930; MetaNetX MNXR100200, MNXR109952 Closed in the default model.

31. MAR07208, EC 2.4.1.224, 2.4.1.225
   heparan sulfate, precursor 1 + UDP-glucuronate -> H+ + heparan sulfate, precursor 2 + UDP  (Golgi apparatus)
   Genes: EXT2 and EXT1
   MetaNetX MNXR100170 Closed in the default model.

32. MAR07209, EC 2.4.1.223, 2.4.1.224, 2.4.1.225
   heparan sulfate, precursor 2 + UDP-N-acetylglucosamine -> H+ + heparan sulfate, precursor 3 + UDP  (Golgi apparatus)
   Genes: (EXT2 and EXT1) or EXTL3 or EXTL1
   MetaNetX MNXR100202 Closed in the default model.

33. MAR07210, EC 2.4.1.224, 2.4.1.225
   heparan sulfate, precursor 3 + UDP-glucuronate -> H+ + heparan sulfate, precursor 4 + UDP  (Golgi apparatus)
   Genes: EXT2 and EXT1
   MetaNetX MNXR100171 Closed in the default model.

34. MAR07211, EC 2.4.1.223, 2.4.1.224, 2.4.1.225
   heparan sulfate, precursor 4 + UDP-N-acetylglucosamine -> H+ + heparan sulfate, precursor 5 + UDP  (Golgi apparatus)
   Genes: (EXT2 and EXT1) or EXTL3 or EXTL1
   MetaNetX MNXR100203 Closed in the default model.

35. MAR07212, EC 2.4.1.224, 2.4.1.225
   heparan sulfate, precursor 5 + UDP-glucuronate -> H+ + heparan sulfate, precursor 6 + UDP  (Golgi apparatus)
   Genes: EXT2 and EXT1
   MetaNetX MNXR100172 Closed in the default model.

36. MAR07213, EC 2.4.1.223, 2.4.1.224, 2.4.1.225
   heparan sulfate, precursor 6 + UDP-N-acetylglucosamine -> H+ + heparan sulfate, precursor 7 + UDP  (Golgi apparatus)
   Genes: (EXT2 and EXT1) or EXTL3 or EXTL1
   MetaNetX MNXR100204 Closed in the default model.

37. MAR07214, EC 2.4.1.224, 2.4.1.225
   heparan sulfate, precursor 7 + UDP-glucuronate -> H+ + heparan sulfate, precursor 8 + UDP  (Golgi apparatus)
   Genes: EXT2 and EXT1
   MetaNetX MNXR100173 Closed in the default model.

38. MAR07215, EC 2.4.1.223, 2.4.1.224, 2.4.1.225
   heparan sulfate, precursor 8 + UDP-N-acetylglucosamine -> H+ + heparan sulfate, precursor 9 + UDP  (Golgi apparatus)
   Genes: (EXT2 and EXT1) or EXTL3 or EXTL1
   MetaNetX MNXR100205 Closed in the default model.

39. MAR07216, EC 2.8.2.8
   4 H2O + heparan sulfate, precursor 9 + 4 PAPS -> 4 acetate + 4 H+ + heparan sulfate, precursor 10 + 4 PAP  (Golgi apparatus)
   Genes: NDST1 or NDST4 or NDST3 or NDST2 or ENSG00000272916
   MetaNetX MNXR100194 Closed in the default model.

40. MAR07217, EC 5.1.3.17
   heparan sulfate, precursor 10 -> heparan sulfate, precursor 11  (Golgi apparatus)
   Genes: GLCE
   KEGG R04389; MetaNetX MNXR100165, MNXR108860 Closed in the default model.

41. MAR07218, EC 2.8.2.-
   heparan sulfate, precursor 11 + 2 PAPS -> 2 H+ + heparan sulfate, precursor 12 + 2 PAP  (Golgi apparatus)
   Genes: HS2ST1
   MetaNetX MNXR104158 Closed in the default model.

42. MAR07219, EC 2.8.2.-
   heparan sulfate, precursor 12 + 3 PAPS -> 3 H+ + heparan sulfate, precursor 13 + 3 PAP  (Golgi apparatus)
   Genes: HS6ST1 or HS6ST2 or HS6ST3
   MetaNetX MNXR104200 Closed in the default model.

43. MAR07220, EC 2.8.2.23
   heparan sulfate, precursor 13 + PAPS -> H+ + heparan sulfate, precursor 14 + PAP  (Golgi apparatus)
   Genes: HS3ST1 or HS3ST4 or HS3ST5
   MetaNetX MNXR104165 Closed in the default model.

44. MAR07221, EC 2.8.2.23, 2.8.2.29
   heparan sulfate, precursor 14 + PAPS -> H+ + heparan sulfate, precursor 15 + PAP  (Golgi apparatus)
   Genes: HS3ST2 or HS3ST4 or HS3ST5
   MetaNetX MNXR104166 Closed in the default model.

45. MAR07222, EC 2.8.2.23, 2.8.2.30
   heparan sulfate, precursor 15 + PAPS -> H+ + heparan sulfate proteoglycan + PAP  (Golgi apparatus)
   Genes: HS3ST1 or HS3ST3B1 or HS3ST3A1 or HS3ST6 or HS3ST4 or HS3ST5
   MetaNetX MNXR104167 Closed in the default model.

Genes: XYLT2, XYLT1, B4GALT7, B3GALT6, B3GAT1, B3GAT2, B3GAT3, CSGALNACT1, CSGALNACT2, EXTL3, EXTL2, EXT2, EXT1, EXTL1, NDST1, NDST4, NDST3, NDST2, ENSG00000272916, GLCE, HS2ST1, HS6ST1, HS6ST2, HS6ST3, HS3ST1, HS3ST4, HS3ST5, HS3ST2, HS3ST3B1, HS3ST3A1, HS3ST6, CHST12, CHST14, CHST11, CHST13, CHST7, CHPF2, CHPF, CHSY1, CHSY3, DSE, UST, CHST3, CHST15